# Cardiolipin Biosynthesis CL(14:1(9Z)/16:0/18:1(9Z)/22:0) (SMP0097253, PW098276)

Organism: Drosophila melanogaster
Category: Metabolic

## Description
Cardiolipin (CL) is an important component of the inner mitochondrial membrane where it constitutes about 20% of the total lipid composition. It is essential for the optimal function of numerous enzymes that are involved in mitochondrial energy metabolism (Wikipedia). Cardiolipin biosynthesis occurs mainly in the mitochondria, but there also exists an alternative synthesis route for CDP-diacylglycerol that takes place in the endoplasmic reticulum. This second route may supplement this pathway. All membrane-localized enzymes are coloured dark green in the image. First, dihydroxyacetone phosphate (or glycerone phosphate) from glycolysis is used by the cytosolic enzyme glycerol-3-phosphate dehydrogenase [NAD(+)] to synthesize sn-glycerol 3-phosphate. Second, the mitochondrial outer membrane enzyme glycerol-3-phosphate acyltransferase esterifies an acyl-group to the sn-1 position of sn-glycerol 3-phosphate to form 1-acyl-sn-glycerol 3-phosphate (lysophosphatidic acid or LPA). Third, the enzyme 1-acyl-sn-glycerol-3-phosphate acyltransferase converts LPA into phosphatidic acid (PA or 1,2-diacyl-sn-glycerol 3-phosphate) by esterifying an acyl-group to the sn-2 position of the glycerol backbone. PA is then transferred to the inner mitochondrial membrane to continue cardiolipin synthesis. Fourth, magnesium-dependent phosphatidate cytidylyltransferase catalyzes the conversion of PA into CDP-diacylglycerol. Fifth, CDP-diacylglycerol--glycerol-3-phosphate 3-phosphatidyltransferase synthesizes phosphatidylglycerophosphate (PGP). Sixth, phosphatidylglycerophosphatase and protein-tyrosine phosphatase dephosphorylates PGP to form phosphatidylglycerol (PG). Last, cardiolipin synthase catalyzes the synthesis of cardiolipin by transferring a phosphatidyl group from a second CDP-diacylglycerol to PG. It requires a divalent metal cation cofactor.

## Steps
1. NADH + Dihydroxyacetone phosphate + Hydrogen Ion => NAD + Glycerol 3-phosphate; catalyst: Glycerol-3-phosphate dehydrogenase [NAD(+)], cytoplasmic (Gpdh)
2. Myristoleoyl-CoA + Glycerol 3-phosphate => Coenzyme A + LPA(14:1(9Z)/0:0); catalyst: BcDNA.GH07066 (mino)
3. Palmityl-CoA + LPA(14:1(9Z)/0:0) => Coenzyme A + PA(14:1(9Z)/16:0); catalyst: 1-acyl-sn-glycerol-3-phosphate acyltransferase (Agpat1)
4. Transport: PA(14:1(9Z)/16:0) [Mitochondrial Outer Membrane] => PA(14:1(9Z)/16:0) [Mitochondrial Inner Membrane]
5. Cytidine triphosphate + PA(14:1(9Z)/16:0) => Pyrophosphate + CDP-DG(14:1(9Z)/16:0); catalyst: Phosphatidate cytidylyltransferase (CdsA-RA); EC 2.7.7.41
6. CDP-DG(14:1(9Z)/16:0) + Glycerol 3-phosphate => Cytidine monophosphate + PGP(14:1(9Z)/16:0); catalyst: CDP-diacylglycerol--glycerol-3-phosphate 3-phosphatidyltransferase (PL D); EC 2.7.8.5
7. Water + PGP(14:1(9Z)/16:0) => PG(14:1(9Z)/16:0) + Phosphate; catalyst: Phosphatidylglycerophosphatase and protein-tyrosine phosphatase 1 (PTPMT1)
8. CDP-DG(18:1(9Z)/22:0) + PG(14:1(9Z)/16:0) => CL(14:1(9Z)/16:0/18:1(9Z)/22:0) + Cytidine monophosphate; catalyst: Probable cardiolipin synthase (CMP-forming) (CLS)

## Linked pathways
Glycolysis via Dihydroxyacetone phosphate

## Proteins
Phosphatidate cytidylyltransferase (CdsA-RA, B6IDT4); BcDNA.GH07066 (mino, Q9Y137); 1-acyl-sn-glycerol-3-phosphate acyltransferase (Agpat1, Q9VYJ4); Glycerol-3-phosphate dehydrogenase [NAD(+)], cytoplasmic (Gpdh, Q9VML0); CDP-diacylglycerol--glycerol-3-phosphate 3-phosphatidyltransferase (PL D, Q9VE36); Phosphatidylglycerophosphatase and protein-tyrosine phosphatase 1 (PTPMT1, Q9VCI6); Probable cardiolipin synthase (CMP-forming) (CLS, Q9VBN4)

## Metabolites
CDP-DG(14:1(9Z)/16:0); CDP-DG(18:1(9Z)/22:0); CL(14:1(9Z)/16:0/18:1(9Z)/22:0); Coenzyme A; Cytidine monophosphate; Cytidine triphosphate; Dihydroxyacetone phosphate; Glycerol 3-phosphate; Hydrogen Ion; LPA(14:1(9Z)/0:0); Myristoleoyl-CoA; NAD; NADH; PA(14:1(9Z)/16:0); PG(14:1(9Z)/16:0); PGP(14:1(9Z)/16:0); Palmityl-CoA; Phosphate; Pyrophosphate; Water